bin_003 (David-Lee86/min-com-choc): tRNA charging
Organism: an organism or community that the file does not name
21 reactions and 26 genes.

1. ALANINE--TRNA-LIGASE-RXN
   a tRNAAla + L-alanine + ATP -> an L-alanyl-[tRNAAla] + diphosphate + AMP  (cytosol)
   Genes: bin_003_contig6_300539_303166_+

2. HISTIDINE--TRNA-LIGASE-RXN
   a tRNAHis + L-histidine + ATP -> an L-histidyl-[tRNAHis] + diphosphate + AMP  (cytosol)
   Genes: bin_003_contig1_118601_119875_+

3. L-lysine-transfer RNA ligase (LYSINE--TRNA-LIGASE-RXN)
   L-lysine + a tRNALys + ATP -> an L-lysyl-[tRNALys] + diphosphate + AMP  (cytosol)
   Genes: (bin_003_contig6_168474_169424_+) or (bin_003_contig6_167905_168342_+)

4. CYSTEINE--TRNA-LIGASE-RXN
   a tRNACys + L-cysteine + ATP -> an L-cysteinyl-[tRNACys] + diphosphate + AMP  (cytosol)
   Genes: bin_003_contig10_257907_259292_-

5. L-valine:tRNAVal ligase (AMP-forming) (VALINE--TRNA-LIGASE-RXN)
   a tRNAVal + L-valine + ATP -> an L-valyl-[tRNAVal] + diphosphate + AMP  (cytosol)
   Genes: bin_003_contig5_83485_86340_+

6. ARGININE--TRNA-LIGASE-RXN
   a tRNAArg + L-arginine + ATP -> an L-arginyl-[tRNAArg] + diphosphate + AMP  (cytosol)
   Genes: (bin_003_contig3_213403_214995_+) or (bin_003_contig3_214964_215191_+)

7. ASPARTATE--TRNA-LIGASE-RXN
   tRNAasp + L-aspartate + ATP -> an L-aspartyl-[tRNAasp] + diphosphate + AMP  (cytosol)
   Genes: bin_003_contig3_199914_201437_-

8. L-leucine:tRNALeu ligase (AMP-forming) (LEUCINE--TRNA-LIGASE-RXN)
   a tRNALeu + L-leucine + ATP -> an L-leucyl-[tRNALeu] + diphosphate + AMP  (cytosol)
   Genes: (bin_003_contig10_185528_187789_+) or (bin_003_contig10_185208_185531_+)

9. L-tyrosine:tRNATyr ligase (AMP-forming) (TYROSINE--TRNA-LIGASE-RXN)
   a tRNATyr + L-tyrosine + ATP -> an L-tyrosyl-[tRNATyr] + diphosphate + AMP  (cytosol)
   Genes: bin_003_contig12_9421_10695_-

10. GlnRS (GLUTAMINE--TRNA-LIGASE-RXN)
   a tRNAGln + L-glutamine + ATP -> an L-glutaminyl-[tRNAGln] + diphosphate + AMP  (cytosol)
   Genes: bin_003_contig10_162243_163991_-

11. L-tryptophan-tRNATrp ligase (AMP-forming) (TRYPTOPHAN--TRNA-LIGASE-RXN)
   L-tryptophan + a tRNATrp + ATP -> AMP + diphosphate + an L-tryptophanyl-[tRNATrp]  (cytosol)
   Genes: bin_003_contig11_173813_174817_+

12. RXN-16165
   initiator tRNAMet + L-methionine + ATP -> an L-methionyl-[initiator tRNAMet] + diphosphate + AMP  (cytosol)
   Genes: (bin_003_contig9_93390_94292_+) or (bin_003_contig9_94310_95347_+)

13. L-methionine:tRNAMet ligase (AMP-forming) (METHIONINE--TRNA-LIGASE-RXN)
   elongator tRNAMet + L-methionine + ATP -> an L-methionyl-[elongator tRNAMet] + diphosphate + AMP  (cytosol)
   Genes: (bin_003_contig9_93390_94292_+) or (bin_003_contig9_94310_95347_+)

14. L-threonine:tRNAThr ligase (AMP-forming) (THREONINE--TRNA-LIGASE-RXN)
   a tRNAThr + L-threonine + ATP -> an L-threonyl-[tRNAThr] + diphosphate + AMP  (cytosol)
   Genes: bin_003_contig12_65197_67125_-

15. L-phenylalanine:tRNAPhe ligase (AMP-forming) (PHENYLALANINE--TRNA-LIGASE-RXN)
   a tRNAPhe + L-phenylalanine + ATP -> an L-phenylalanyl-[tRNAPhe] + diphosphate + AMP  (cytosol)
   Genes: (bin_003_contig12_62610_63593_-) or (bin_003_contig12_60208_62595_-)

16. L-serine:tRNASer ligase (AMP-forming) (SERINE--TRNA-LIGASE-RXN)
   a tRNAser + L-serine + ATP -> an L-seryl-[tRNAser] + diphosphate + AMP  (cytosol)
   Genes: bin_003_contig12_396253_397545_-

17. ASPARAGINE--TRNA-LIGASE-RXN
   tRNAAsn + L-asparagine + ATP -> an L-asparaginyl-[tRNAAsn] + diphosphate + AMP  (cytosol)
   Genes: bin_003_contig12_358398_359798_+

18. L-proline:tRNAPro ligase (AMP-forming) (PROLINE--TRNA-LIGASE-RXN)
   a tRNAPro + L-proline + ATP -> an L-prolyl-[tRNAPro] + diphosphate + AMP  (cytosol)
   Genes: bin_003_contig4_188712_190430_-

19. ISOLEUCINE--TRNA-LIGASE-RXN
   a tRNAIle + L-isoleucine + ATP -> an L-isoleucyl-[tRNAIle] + diphosphate + AMP  (cytosol)
   Genes: bin_003_contig4_17743_20562_+

20. GLYCINE--TRNA-LIGASE-RXN
   a tRNAGly + glycine + ATP -> a glycyl-[tRNAGly] + diphosphate + AMP  (cytosol)
   Genes: (bin_003_contig7_164277_166346_-) or (bin_003_contig7_166356_167372_-)

21. Glutamate--tRNA ligase (GLURS-RXN)
   a tRNAglu + L-glutamate + ATP -> an L-glutamyl-[tRNAGlu] + diphosphate + AMP  (cytosol)
   Genes: bin_003_contig1_227511_228932_+

Genes: bin_003_contig6_300539_303166_+, bin_003_contig1_118601_119875_+, bin_003_contig6_168474_169424_+, bin_003_contig6_167905_168342_+, bin_003_contig10_257907_259292_-, bin_003_contig5_83485_86340_+, bin_003_contig3_213403_214995_+, bin_003_contig3_214964_215191_+, bin_003_contig3_199914_201437_-, bin_003_contig10_185528_187789_+, bin_003_contig10_185208_185531_+, bin_003_contig12_9421_10695_-, bin_003_contig10_162243_163991_-, bin_003_contig11_173813_174817_+, bin_003_contig9_93390_94292_+, bin_003_contig9_94310_95347_+, bin_003_contig12_65197_67125_-, bin_003_contig12_62610_63593_-, bin_003_contig12_60208_62595_-, bin_003_contig12_396253_397545_-, bin_003_contig12_358398_359798_+, bin_003_contig4_188712_190430_-, bin_003_contig4_17743_20562_+, bin_003_contig7_164277_166346_-, bin_003_contig7_166356_167372_-, bin_003_contig1_227511_228932_+